AGORA2 Helicobacter pylori Hp P 4d: Lipopolysaccharide biosynthesis
Organism: Helicobacter pylori Hp P 4d
31 reactions and 20 genes.
Reactions are grouped by the subsystem they have in other AGORA2 strains.

1. 3-deoxy-D-manno-octulosonic-acid 8-phosphate synthease, reversible (KDOPSr), EC 2.5.1.55
   D-Arabinose 5-phosphate + Water + Phosphoenolpyruvate ⇌ 3-Deoxy-D-manno-octulosonate 8-phosphate + hydrogenphosphate  (cytoplasm)
   Genes: AYS66_RS01090

2. 3-deoxy-manno-octulosonate-8-phosphatase (KDOPP), EC 3.1.3.45
   Water + 3-Deoxy-D-manno-octulosonate 8-phosphate → 3-Deoxy-D-manno-2-octulosonate + hydrogenphosphate  (cytoplasm)
   Genes: AYS66_RS00980 or WP_000593680.1

3. 3-deoxy-manno-octulosonate cytidylyltransferase (KDOCT2), EC 2.7.7.38
   CTP + 3-Deoxy-D-manno-2-octulosonate → CMP-3-deoxy-D-manno-octulosonate + Diphosphate  (cytoplasm)
   Genes: AYS66_RS02235 or WP_000656951.1 or AYS66_RS02155

4. 3-deoxy-D-manno-octulosonic acid transferase (CDOSKT), EC 2.4.99.13
   CMP-3-deoxy-D-manno-octulosonate + KDO-lipid IV(A) ⇌ CMP + proton + KDO(2)-lipid IV(A)  (cytoplasm)

5. Endotoxin Synthesis (lauroyl transferase) (EDTXS1), EC 2.3.1.-
   Dodecanoyl-ACP (n-C12:0ACP) + KDO(2)-lipid IV(A) → acyl carrier protein + KDO(2)-lipid IV(A) with laurate  (cytoplasm)
   Genes: AYS66_RS02500

6. Endotoxin Synthesis (myristoyl transferase) (EDTXS2), EC 2.3.1.-
   KDO(2)-lipid IV(A) with laurate + Myristoyl-ACP (n-C14:0ACP) → acyl carrier protein + KDO(2)-lipid (A)  (cytoplasm)

7. heptosyltransferase I (LPS core synthesis) (HEPT1), EC 2.4.1.-
   ADP-L-glycero-D-manno-heptose + KDO(2)-lipid (A) → ADP + proton + heptosyl-kdo2-lipidA  (cytoplasm)
   Genes: AYS66_RS02495 or WP_000684626.1

8. heptosyltransferase II (LPS core synthesis) (HEPT2), EC 2.4.1.-
   ADP-L-glycero-D-manno-heptose + heptosyl-kdo2-lipidA → ADP + proton + heptosyl-heptosyl-kdo2-lipidA  (cytoplasm)
   Genes: AYS66_RS04875 or AYS66_RS04390

9. LPS heptose kinase I (LPS core synthesis) (HEPK1), EC 2.7.1.166
   ATP + heptosyl-heptosyl-kdo2-lipidA → ADP + proton + phospho-heptosyl-heptosyl-kdo2-lipidA  (cytoplasm)

10. heptosyltransferase III (LPS core synthesis) (HEPT3), EC 2.4.1.-
   ADP-L-glycero-D-manno-heptose + phospho-heptosyl-heptosyl-kdo2-lipidA → ADP + proton + heptosyl-phospho-heptosyl-heptosyl-kdo2-lipidA  (cytoplasm)

11. LPS heptose kinase II (LPS core synthesis) (HEPK2), EC 2.7.1.167
   ATP + heptosyl-phospho-heptosyl-heptosyl-kdo2-lipidA → ADP + proton + phospho-heptosyl-phospho-heptosyl-heptosyl-kdo2-lipidA  (cytoplasm)

12. 3-deoxy-D-manno-octulosonic acid transferase III (LPS core biosynthesis) (MOAT3C), EC 2.4.99.12
   CMP-3-deoxy-D-manno-octulosonate + phospho-heptosyl-phospho-heptosyl-heptosyl-kdo2-lipidA → CMP + proton + kdo-phospho-heptosyl-phospho-heptosyl-heptosyl-kdo2-lipidA  (cytoplasm)

13. rhamnosyltransferase I (LPS core biosynthesis) (RHAT1), EC 2.4.1.-
   dTDP-L-rhamnose + kdo-phospho-heptosyl-phospho-heptosyl-heptosyl-kdo2-lipidA → dTDP + proton + inner core oligosaccharide lipid A (E coli)  (cytoplasm)

14. glucosyltransferase I (LPS core synthesis) (GLCTR1), EC 2.4.1.-
   inner core oligosaccharide lipid A (E coli) + UDPglucose → glucosyl-inner core oligosaccharide lipid A + proton + UDP  (cytoplasm)

15. galactosyltransferase I (LPS core synthesis) (GALT1), EC 2.4.1.-
   glucosyl-inner core oligosaccharide lipid A + UDPglucose → galactosyl-glucosyl-inner core oligosaccharide lipid A + proton + UDP  (cytoplasm)

16. glucosyltransferase II (LPS core synthesis) (GLCTR2), EC 2.4.1.-
   galactosyl-glucosyl-inner core oligosaccharide lipid A + UDPglucose → glucosyl-galactosyl-glucosyl-inner core oligosaccharide lipid A + proton + UDP  (cytoplasm)

17. glucosyltransferase III (LPS core synthesis) (GLCTR3), EC 2.4.1.-
   glucosyl-galactosyl-glucosyl-inner core oligosaccharide lipid A + UDPglucose → glucosyl-glucosyl-galactosyl-glucosyl-inner core oligosaccharide lipid A + proton + UDP  (cytoplasm)

18. heptosyltransferase IV (LPS core synthesis) (HEPT4), EC 2.4.1.56
   ADP-L-glycero-D-manno-heptose + glucosyl-glucosyl-galactosyl-glucosyl-inner core oligosaccharide lipid A → ADP + core oligosaccharide lipid A + proton  (cytoplasm)

19. 3-deoxy-D-manno-octulosonic acid transferase (MOAT), EC 2.4.99.12
   CMP-3-deoxy-D-manno-octulosonate + 2,3,23-Tetrakis(beta-hydroxymyristoyl)-D-glucosaminyl-1,6-beta-D-glucosamine 1,4-bisphosphate → CMP + proton + KDO-lipid IV(A)  (cytoplasm)

20. 3-Deoxy-D-manno-octulosonate synthase (KDOS), EC 4.1.2.23
   D-Arabinose + Pyruvate → 3-Deoxy-D-manno-2-octulosonate  (cytoplasm)

21. sedoheptulose 7-phosphate isomerase (reversible) (S7PIr), EC 5.3.1.-
   Sedoheptulose 7-phosphate ⇌ D-Glycero-D-manno-heptose 7-phosphate  (cytoplasm)

22. D-glycero-D-manno-heptose 7-phosphate kinase (GMHEPK), EC 2.7.1.167, 2.7.7.70
   ATP + D-Glycero-D-manno-heptose 7-phosphate → ADP + D-Glycero-D-manno-heptose 1,7-bisphosphate + proton  (cytoplasm)

23. D-glycero-D-manno-heptose 1,7-bisphosphate phosphatase (GMHEPPA), EC 3.1.3.82, 3.1.3.83
   D-Glycero-D-manno-heptose 1,7-bisphosphate + Water → D-Glycero-D-manno-heptose 1-phosphate + hydrogenphosphate  (cytoplasm)
   Genes: AYS66_RS06810

24. D-glycero-D-manno-hepose 1-phosphate adenyltransferase (GMHEPAT), EC 2.7.1.167, 2.7.7.70
   ATP + D-Glycero-D-manno-heptose 1-phosphate + proton → ADP-D-glycero-D-manno-heptose + Diphosphate  (cytoplasm)

25. ADP-D-glycero-D-manno-heptose epimerase (AGMHE), EC 5.1.3.20
   ADP-D-glycero-D-manno-heptose → ADP-L-glycero-D-manno-heptose  (cytoplasm)
   Genes: AYS66_RS06805

26. dTDP-4-dehydrorhamnose reductase, reversible (TDPDRRr), EC 1.1.1.133
   dTDP-4-dehydro-6-deoxy-L-mannose(2-) + proton + Nicotinamide adenine dinucleotide phosphate - reduced ⇌ dTDP-L-rhamnose + Nicotinamide adenine dinucleotide phosphate  (cytoplasm)

27. UDP-3-O-acetylglucosamine deacetylase (UHGADA), EC 3.5.1.108
   Water + UDP-3-O-(3-hydroxytetradecanoyl)-N-acetylglucosamine → Acetate + UDP-3-O-(3-hydroxytetradecanoyl)-D-glucosamine  (cytoplasm)
   Genes: WP_000815198.1 or AYS66_RS03080

28. UDP-3-O-(3-hydroxymyristoyl)glucosamine acyltransferase (U23GAAT), EC 2.3.1.191
   (R)-3-Hydroxytetradecanoyl-[acyl-carrier protein] + UDP-3-O-(3-hydroxytetradecanoyl)-D-glucosamine → acyl carrier protein + proton + UDP-2,3-bis(3-hydroxytetradecanoyl)glucosamine  (cytoplasm)
   Genes: AYS66_RS02060

29. Lipid A disaccaride synthase (LPADSS), EC 2.4.1.182
   2,3-Bis(3-hydroxytetradecanoyl)-beta-D-glucosaminyl 1-phosphate + UDP-2,3-bis(3-hydroxytetradecanoyl)glucosamine → proton + Lipid A Disaccharide + UDP  (cytoplasm)
   Genes: AYS66_RS06845 or WP_001142250.1

30. Tetraacyldisaccharide 4kinase (TDSK), EC 2.7.1.130
   ATP + Lipid A Disaccharide → ADP + proton + 2,3,23-Tetrakis(beta-hydroxymyristoyl)-D-glucosaminyl-1,6-beta-D-glucosamine 1,4-bisphosphate  (cytoplasm)
   Genes: AYS66_RS02750 or WP_000833905.1

31. UDP-sugar hydrolase (USHD), EC 3.6.1.45
   Water + UDP-2,3-bis(3-hydroxytetradecanoyl)glucosamine → 2 proton + 2,3-Bis(3-hydroxytetradecanoyl)-beta-D-glucosaminyl 1-phosphate + UMP  (cytoplasm)

Genes: AYS66_RS06805, AYS66_RS02500, AYS66_RS06810, AYS66_RS02495, WP_000684626.1, AYS66_RS04875, AYS66_RS04390, AYS66_RS02235, WP_000656951.1, AYS66_RS02155, AYS66_RS00980, WP_000593680.1, AYS66_RS01090, AYS66_RS06845, WP_001142250.1, AYS66_RS02750, WP_000833905.1, AYS66_RS02060, WP_000815198.1, AYS66_RS03080